One subsystem of AGORA 1.03 Streptococcus agalactiae A909, a genome-scale metabolic model of Streptococcus agalactiae A909: 4 reactions and 3 genes.

1. Dimethylallyltranstransferase, EC 2.5.1.1
   Dimethylallyl diphosphate + Isopentenyl diphosphate => Geranyl diphosphate + Diphosphate  (cytosol)
   Genes: g.352.peg.1443 and unknown genes

2. Geranyltranstransferase, EC 2.5.1.10
   Geranyl diphosphate + Isopentenyl diphosphate => Farnesyl diphosphate + Diphosphate  (cytosol)
   Genes: unknown genes and g.352.peg.1443) or g.352.peg.1443

3. Farnesyltranstransferase, EC 2.5.1.29
   Farnesyl diphosphate + Isopentenyl diphosphate => 2-trans,6-trans,10-trans-geranylgeranyl diphosphate(3-) + Diphosphate  (cytosol)
   Genes: g.352.peg.555

4. Farnesyltranstransferase (Trans, Trans, Cis-Geranylgeranyl Diphosphate-Generating), EC 2.5.1.-
   Farnesyl diphosphate + Isopentenyl diphosphate => Diphosphate + trans,trans,cis-Geranylgeranyl diphosphate  (cytosol)
   Genes: g.352.peg.353

Subsystem: Cholesterol metabolism